Flavobacterium_sp_A33_bc77_testmultiplegenomes (TheMEMOLab/SalmonMicrobialGenomeAtlas_SMGA): Arginine and proline metabolism
Organism: an organism or community that the file does not name
16 reactions and 11 genes.

- 5-Deoxyadenosine + Water => 5-deoxyribose + Adenine in the cytosol. 5-deoxyadenosine nuclosidase, no gene assigned.
- 4-Guanidinobutanamide + Water => 4-Guanidinobutanoate + Ammonium in the cytosol. amidase (EC 3.5.1.4), encoded by Flavobacterium_sp._A33_bc77__testmultiplegenomes.RAST.CDS.2295 or Flavobacterium_sp._A33_bc77__testmultiplegenomes.RAST.CDS.70.
- Water + 2-Phenylacetamide => Ammonium + phenylacetate in the cytosol. amidase (EC 3.5.1.11, 3.5.1.4), encoded by Flavobacterium_sp._A33_bc77__testmultiplegenomes.RAST.CDS.2295 or Flavobacterium_sp._A33_bc77__testmultiplegenomes.RAST.CDS.70.
- Acetamide + Water => Acetate + Ammonium in the cytosol. amidase (EC 3.5.1.4), encoded by Flavobacterium_sp._A33_bc77__testmultiplegenomes.RAST.CDS.2295 or Flavobacterium_sp._A33_bc77__testmultiplegenomes.RAST.CDS.70.
- Acrylamide + Water => acrylate + Ammonium in the cytosol. amidase (EC 3.5.1.4), encoded by Flavobacterium_sp._A33_bc77__testmultiplegenomes.RAST.CDS.2295 or Flavobacterium_sp._A33_bc77__testmultiplegenomes.RAST.CDS.70.
- L-arginine + proton => agmatinium(2+) + Carbon dioxide in the cytosol. arginine decarboxylase (EC 4.1.1.19), encoded by Flavobacterium_sp._A33_bc77__testmultiplegenomes.RAST.CDS.624.
- agmatinium(2+) + Water => N-Carbamoylputrescine + Ammonium in the cytosol. Agmantine deiminase, encoded by Flavobacterium_sp._A33_bc77__testmultiplegenomes.RAST.CDS.68.
- Water + 2 proton + N-Carbamoylputrescine => Carbon dioxide + Ammonium + Putrescine in the cytosol. N-Carbamoylputrescine amidase, encoded by Flavobacterium_sp._A33_bc77__testmultiplegenomes.RAST.CDS.70.
- 4-hydroxy-2-oxoglutarate(2-) <=> glyoxylate + Pyruvate in the cytosol. 2-dehydro-3-deoxy-phosphogluconate aldolase (EC 4.1.3.16, 4.1.3.42), encoded by Flavobacterium_sp._A33_bc77__testmultiplegenomes.RAST.CDS.984 and Flavobacterium_sp._A33_bc77__testmultiplegenomes.RAST.CDS.984.
- 5-Methylthio-D-ribose + ATP => 5-Methylthio-5-deoxy-D-ribose 1-phosphate + ADP + proton in the cytosol. 5-methylthioribose kinase (EC 2.7.1.100), encoded by Flavobacterium_sp._A33_bc77__testmultiplegenomes.RAST.CDS.3826.
- 2-Oxoglutarate + Ornithine => L-Glutamate 5-semialdehyde + L-glutamate in the cytosol. ornithine transaminase (EC 2.6.1.13), encoded by Flavobacterium_sp._A33_bc77__testmultiplegenomes.RAST.CDS.3783.
- L-Glutamate 5-phosphate + proton + Nicotinamide adenine dinucleotide phosphate - reduced <=> L-Glutamate 5-semialdehyde + Nicotinamide adenine dinucleotide phosphate + hydrogenphosphate in the cytosol. Glutamate-5-semialdehyde dehydrogenase, reversible, encoded by Flavobacterium_sp._A33_bc77__testmultiplegenomes.RAST.CDS.480.
- ATP + L-glutamate => ADP + L-Glutamate 5-phosphate in the cytosol. glutamate 5-kinase (EC 2.7.2.11), encoded by Flavobacterium_sp._A33_bc77__testmultiplegenomes.RAST.CDS.479.
- Nicotinamide adenine dinucleotide phosphate + L-proline <=> 1-Pyrroline-5-carboxylate + 2 proton + Nicotinamide adenine dinucleotide phosphate - reduced in the cytosol. L-ProlineNADP+ 5-oxidoreductase, encoded by Flavobacterium_sp._A33_bc77__testmultiplegenomes.RAST.CDS.2713.
- Nicotinamide adenine dinucleotide + L-proline => 1-Pyrroline-5-carboxylate + 2 proton + Nicotinamide adenine dinucleotide - reduced in the cytosol. L-ProlineNAD+ 5-Oxidoreductase (EC 1.5.1.2, 1.5.99.8), encoded by Flavobacterium_sp._A33_bc77__testmultiplegenomes.RAST.CDS.2713.
- Carbamoyl phosphate + N2-Succinyl-L-ornithine => hydrogenphosphate + N-succinyl-L-citrulline in the cytosol. N-succinyl-L-ornithine transcarbamylase, encoded by Flavobacterium_sp._A33_bc77__testmultiplegenomes.RAST.CDS.478.

Genes: Flavobacterium_sp._A33_bc77__testmultiplegenomes.RAST.CDS.68, Flavobacterium_sp._A33_bc77__testmultiplegenomes.RAST.CDS.2295, Flavobacterium_sp._A33_bc77__testmultiplegenomes.RAST.CDS.70, Flavobacterium_sp._A33_bc77__testmultiplegenomes.RAST.CDS.624, Flavobacterium_sp._A33_bc77__testmultiplegenomes.RAST.CDS.984, Flavobacterium_sp._A33_bc77__testmultiplegenomes.RAST.CDS.480, Flavobacterium_sp._A33_bc77__testmultiplegenomes.RAST.CDS.479, Flavobacterium_sp._A33_bc77__testmultiplegenomes.RAST.CDS.3826, Flavobacterium_sp._A33_bc77__testmultiplegenomes.RAST.CDS.3783, Flavobacterium_sp._A33_bc77__testmultiplegenomes.RAST.CDS.2713, Flavobacterium_sp._A33_bc77__testmultiplegenomes.RAST.CDS.478